One subsystem of MAG1 (Sahak212/metabolic_models), a genome-scale metabolic model of an organism or community that the file does not name: 24 reactions and 8 genes.

- ATP + D-Glucose → H+ + ADP + D-glucose-6-phosphate in the cytosol. ATP:D-glucose 6-phosphotransferase (EC 2.7.1.1, 2.7.1.2), no gene assigned. KEGG R00299; MetaNetX MNXR100612.
- D-glucose-6-phosphate ⇌ D-fructose-6-phosphate in the cytosol. D-glucose-6-phosphate aldose-ketose-isomerase (EC 5.3.1.9), encoded by gnl_Prokka_MAG1_2_52762_51428. KEGG R00771; MetaNetX MNXR106678.
- beta-D-Glucose 6-phosphate ⇌ D-fructose-6-phosphate in the cytosol. beta-D-Glucose 6-phosphate ketol-isomerase (EC 5.3.1.9), encoded by gnl_Prokka_MAG1_2_52762_51428.
- D-glucose-6-phosphate ⇌ beta-D-Glucose 6-phosphate in the cytosol. alpha-D-Glucose 6-phosphate ketol-isomerase (EC 5.3.1.9), encoded by gnl_Prokka_MAG1_2_52762_51428.
- 2-Phospho-D-glycerate ⇌ H2O + Phosphoenolpyruvate in the cytosol. 2-phospho-D-glycerate hydro-lyase (phosphoenolpyruvate-forming) (EC 4.2.1.11), encoded by gnl_Prokka_MAG1_2_190221_191399. KEGG R00658; MetaNetX MNXR97932.
- H+ + ADP + Phosphoenolpyruvate → Pyruvate + ATP in the cytosol. ATP:pyruvate 2-O-phosphotransferase (EC 2.7.1.40), encoded by gnl_Prokka_MAG1_2_1303498_1304775. KEGG R00200; MetaNetX MNXR103371.
- NAD + L-Lactate ⇌ H+ + Pyruvate + NADH in the cytosol. (S)-Lactate:NAD+ oxidoreductase (EC 1.1.1.27), encoded by gnl_Prokka_MAG1_2_835804_836724. KEGG R00703; MetaNetX MNXR101040.
- NAD + D-Lactate ⇌ H+ + Pyruvate + NADH in the cytosol. (R)-Lactate:NAD+ oxidoreductase (EC 1.1.1.28), encoded by gnl_Prokka_MAG1_2_1617006_1618583. KEGG R00704; MetaNetX MNXR101037.
- H+ + Phosphoenolpyruvate + GDP → Pyruvate + GTP in the cytosol. GTP:pyruvate 2-O-phosphotransferase (EC 2.7.1.40), encoded by gnl_Prokka_MAG1_2_1303498_1304775. KEGG R00430; MetaNetX MNXR100460.
- H+ + Phosphoenolpyruvate + CDP → Pyruvate + CTP in the cytosol. CTP:pyruvate 2-O-phosphotransferase (EC 2.7.1.40), encoded by gnl_Prokka_MAG1_2_1303498_1304775. KEGG R00572; MetaNetX MNXR103373.
- H+ + UDP + Phosphoenolpyruvate → Pyruvate + UTP in the cytosol. UTP:pyruvate 2-O-phosphotransferase (EC 2.7.1.40), encoded by gnl_Prokka_MAG1_2_1303498_1304775. KEGG R00659; MetaNetX MNXR103372.
- H+ + Phosphoenolpyruvate + IDP → Pyruvate + ITP in the cytosol. ITP:pyruvate 2-O-phosphotransferase (EC 2.7.1.40), encoded by gnl_Prokka_MAG1_2_1303498_1304775. KEGG R00724; MetaNetX MNXR103374.
- H+ + Phosphoenolpyruvate + dADP → Pyruvate + dATP in the cytosol. dATP:pyruvate 2-O-phosphotransferase (EC 2.7.1.40), encoded by gnl_Prokka_MAG1_2_1303498_1304775. KEGG R01138; MetaNetX MNXR97145.
- H+ + Phosphoenolpyruvate + dGDP → Pyruvate + dGTP in the cytosol. dGTP:pyruvate 2-O-phosphotransferase (EC 2.7.1.40), encoded by gnl_Prokka_MAG1_2_1303498_1304775. KEGG R01858; MetaNetX MNXR95613.
- H+ + Phosphoenolpyruvate + NDP → Pyruvate + NTP in the cytosol. NTP:pyruvate O2-phosphotransferase (EC 2.7.1.40), encoded by gnl_Prokka_MAG1_2_1303498_1304775. KEGG R02320; MetaNetX MNXR107441.
- Phosphate + NAD + Glyceraldehyde3-phosphate ⇌ H+ + NADH + 1,3-Bisphospho-D-glycerate in the cytosol. D-Glyceraldehyde-3-phosphate:NAD+ oxidoreductase(phosphorylating) (EC 1.2.1.12), no gene assigned. KEGG R01061; MetaNetX MNXR100040.
- ATP + 3-Phosphoglycerate ⇌ ADP + 1,3-Bisphospho-D-glycerate in the cytosol. ATP:3-phospho-D-glycerate 1-phosphotransferase (EC 2.7.2.3), encoded by gnl_Prokka_MAG1_2_647412_646201. KEGG R01512; MetaNetX MNXR102538.
- H2O + DPG → 2 H+ + Phosphate + 3-Phosphoglycerate in the cytosol. 2,3-bisphospho-D-glycerate 2-phosphohydrolase (EC 5.4.2.11, 3.1.3.13), no gene assigned.
- 2-Phospho-D-glycerate ⇌ 3-Phosphoglycerate in the cytosol. 2-Phospho-D-glycerate 2,3-phosphomutase (EC 5.4.2.12), encoded by gnl_Prokka_MAG1_2_1485723_1484572 or gnl_Prokka_MAG1_2_1043649_1044872. KEGG R01518; MetaNetX MNXR102547.
- ATP + beta-D-Glucose → H+ + ADP + beta-D-Glucose 6-phosphate in the cytosol. ATP:beta-D-glucose 6-phosphotransferase (EC 2.7.1.1, 2.7.1.2), no gene assigned. KEGG R01600; MetaNetX MNXR107081.
- NAD + 3-Mercaptolactate ⇌ H+ + NADH + Mercaptopyruvate in the cytosol. 3-Mercaptolactate:NAD+ oxidoreductase (EC 1.1.1.27), encoded by gnl_Prokka_MAG1_2_835804_836724. KEGG R03104; MetaNetX MNXR107949.
- 3-Phospho-D-erythronate ⇌ H2O + Phosphoenol-4-deoxy-3-tetrulosonate in the cytosol. 3-Phospho-D-erythronate hydro-lyase (EC 4.2.1.11), encoded by gnl_Prokka_MAG1_2_190221_191399. KEGG R04206; MetaNetX MNXR108733.
- ATP + ALPHA-D-GLUCOSE → H+ + ADP + 6-O-phosphonato-alpha-D-glucopyranose in the cytosol. ATP:alpha-D-glucose 6-phosphotransferase (EC 2.7.1.1, 2.7.1.2), no gene assigned.
- 6-O-phosphonato-alpha-D-glucopyranose ⇌ 6-O-phosphonato-beta-D-fructofuranose in the cytosol. alpha-D-Glucose 6-phosphate ketol-isomerase (EC 5.3.1.9), encoded by gnl_Prokka_MAG1_2_52762_51428.

Subsystem: heterolactic fermentation